AGORA2 Clostridium botulinum F str Langeland: Pentose and glucuronate interconversions
Organism: Clostridium botulinum F str Langeland
9 reactions and 18 genes.

1. D-Arabinonate hydro-lyase
   D-Arabinonate <-> 2-Dehydro-3-deoxy-D-xylonate + H2O  (cytosol)
   Genes: WP_011987660.1 or WP_012100052.1

2. L-arabinitol:NADP oxidoreductase, EC 1.1.1.21
   L-arabinitol + NADP+ <-> L-arabinose + H+ + NADPH  (cytosol)
   Genes: CLI_RS05160 or CLI_RS17250

3. L-arabinose isomerase, EC 5.3.1.4
   L-arabinose <-> L-Ribulose  (cytosol)
   Genes: CLI_RS02275 or CLI_RS01400 or WP_011987431.1

4. 2-dehydro-3-deoxygluconokinase, EC 2.7.1.178, 2.7.1.45
   2-Dehydro-3-deoxy-D-gluconate + ATP -> 2-Dehydro-3-deoxy-D-gluconate 6-phosphate + ADP + H+  (cytosol)
   Genes: CLI_RS01685 or (CLI_RS04115 or CLI_RS02505)

5. ATP:D-galacturonate 1-phosphotransferase
   ATP + D-Galacturonate <-> ADP + D-Galacturonate 1-phosphate  (cytosol)
   Genes: WP_012100451.1 or CLI_RS01145

6. Lacaldehyde reductase (R-propane-1,2-diol forming), NADPH, EC 1.1.1.21
   H+ + (R)-lactaldehyde + NADPH <-> (R)-propane-1,2-diol + NADP+  (cytosol)
   Genes: CLI_RS10620

7. L-ribulose-5-phosphate 3-epimerase, EC 5.1.3.22, 5.-.-.-
   L-Ribulose 5-phosphate <-> L-Xylulose 5-phosphate  (cytosol)
   Genes: 441772.13.2476_38.peg

8. UDP galactose:undecaprenyl-phosphate galactose phosphotransferase
   Undecaprenyl phosphate + UDP-D-galactose(2-) <-> alpha-D-Galactosyl-diphosphoundecaprenol + UMP  (cytosol)
   Genes: CLI_RS15410 or CLI_RS13445

9. xylose isomerase, EC 5.3.1.5
   aldehydo-D-xylose <-> D-xylulose  (cytosol)
   Genes: WP_012101005.1 or CLI_RS16780

Genes: WP_011987660.1, WP_012100052.1, CLI_RS05160, CLI_RS17250, CLI_RS02275, CLI_RS01400, WP_011987431.1, CLI_RS01685, CLI_RS04115, CLI_RS02505, WP_012100451.1, CLI_RS01145, CLI_RS10620, 441772.13.2476_38.peg, CLI_RS15410, CLI_RS13445, WP_012101005.1, CLI_RS16780